Organism: Escherichia coli DORA_B_14
Category: Metabolite Pathway / Metabolic
Propagated by homology from SMP0641427

Summary:
Phospholipids are membrane components in E. coli. The major phospholipids of E. coli are phosphatidylethanolamine, phosphatidylglycerol, and cardiolipin. All phospholipids contain sn-glycerol-3-phosphate esterified with fatty acids at the sn-1 and sn-2 positions. The reaction starts from a glycerone phosphate (dihydroxyacetone phosphate) produced in glycolysis. The glycerone phosphate is transformed into an sn-glycerol 3-phosphate (glycerol 3 phosphate) by NADPH-driven glycerol-3-phosphate dehydrogenase. sn-Glycerol 3-phosphate is transformed to a 1-acyl-sn-glycerol 3-phosphate (lysophosphatidic acid). This can be achieved by an sn-glycerol-3-phosphate acyltransferase that interacts either with a long-chain acyl-CoA or with an acyl-[acp]. The 1-acyl-sn-glycerol 3-phosphate is transformed into a 1,2-diacyl-sn-glycerol 3-phosphate (phosphatidic acid) through a 1-acylglycerol-3-phosphate O-acyltransferase. This compound is then converted into a CPD-diacylglycerol through a CTP phosphatidate cytididyltransferase. CPD-diacylglycerol can be transformed either into an L-1-phosphatidylserine or an L-1-phosphatidylglycerol-phosphate through a phosphatidylserine synthase or a phosphatidylglycerophosphate synthase, respectively. The L-1-phosphatidylserine transforms into L-1-phosphatidylethanolamine through a phosphatidylserine decarboxylase. On the other hand, L-1-phosphatidylglycerol-phosphate gets transformed into an L-1-phosphatidyl-glycerol through a phosphatidylglycerophosphatase. These 2 products combine to produce a cardiolipin and an ethanolamine. The L-1 phosphatidyl-glycerol can also interact with cardiolipin synthase resulting in a glycerol and a cardiolipin.

References:
PMID 8041620, PMID 9278503, PMID 16738553, PMID 10074094, PMID 6251087, PMID 6997313, PMID 1557036, PMID 2995358, PMID 2002065, PMID 9205837, PMID 3042771, PMID 7610040

Pathway: Cardiolipin Biosynthesis CL(16:0/16:1(9Z)/16:0/16:1(9Z)) (SMP0671806)